GCF_001423055 (apachecolab/GEM-Generation-Pipeline): Methylglyoxal Metabolism
Organism: an organism or community that the file does not name
3 reactions and 9 genes.
The model file names no subsystems; reactions are grouped by the subsystem or pathway that their identifiers have in BiGG, VMH, KEGG or MetaCyc, so a group may be only a fragment of its pathway.

- Dihydroxyacetone phosphate -> Methylglyoxal + Phosphate in the cytosol. Methylglyoxal synthase (EC 4.2.3.3), encoded by WP_157603047.1 (can also be spontaneous). Rhea 17937, 17938; KEGG R01016; MetaNetX MNXR101551.
- H+ + Methylglyoxal + NADPH -> Acetol cytosol + NADP+ in the cytosol. Aldose reductase (methylglyoxal) (EC 1.1.1.-), encoded by WP_055784589.1 or WP_055786074.1 or WP_055787949.1 or WP_055788238.1 or WP_055792455.1 or WP_055793842.1 or WP_055794370.1. Rhea 27986, 27987; KEGG R02528; MetaNetX MNXR95788.
- Reduced glutathione + Methylglyoxal -> (R)-S-Lactoylglutathione in the cytosol. Lactoylglutathione lyase (EC 4.4.1.5), encoded by WP_055785658.1. Rhea 19069, 19070; KEGG R02530; MetaNetX MNXR100355.